Pyrimidine synthesis in Escherichia coli KTE120
Subsystem of AGORA2 Escherichia coli KTE120, a genome-scale metabolic model of Escherichia coli KTE120, version 2.01. It holds 23 reactions and 21 genes.

1. Carbamoyl-Phosphate Synthase (Glutamine-Hydrolysing), EC 6.3.5.5
   2 ATP + L-glutamine + Water + Bicarbonate -> 2 ADP + Carbamoyl phosphate + L-glutamate + 2 proton + hydrogenphosphate  (cytosol)
   Genes: 1169379.3.59_4.peg or 1169379.3.60_1.peg

2. aspartate carbamoyltransferase, EC 2.1.3.2
   L-aspartate + Carbamoyl phosphate -> N-Carbamoyl-L-aspartate + proton + hydrogenphosphate  (cytosol)
   Genes: 1169379.3.4756_5.peg

3. Dihydroorotase, EC 3.5.2.3
   (S)-dihydroorotate + Water <-> N-Carbamoyl-L-aspartate + proton  (cytosol)
   Genes: 1169379.3.1198_6.peg

4. CTP Synthase (Glutamine), EC 6.3.4.2
   ATP + L-glutamine + Water + UTP -> ADP + CTP + L-glutamate + 2 proton + hydrogenphosphate  (cytosol)
   Genes: 1169379.3.3147_19.peg

5. dihydoorotic acid dehydrogenase (quinone8), EC 1.3.5.2
   (S)-dihydroorotate + Ubiquinone-8 -> Orotate + Ubiquinol-8  (cytosol)
   Genes: 1169379.3.1080_12.peg

6. Orotidine-5-phosphate pyrophosphate phosphoribosyltransferase, EC 2.4.2.10
   Orotate + 5-Phospho-alpha-D-ribose 1-diphosphate -> Orotidine 5-phosphate + Diphosphate  (cytosol)
   Genes: 1169379.3.4115_13.peg

7. Orotidine-5-Phosphate Decarboxylase, EC 4.1.1.23
   proton + Orotidine 5-phosphate -> Carbon dioxide + UMP  (cytosol)
   Genes: 1169379.3.1415_14.peg

8. dihydroorotic acid (menaquinone-8), EC 1.3.5.2
   (S)-dihydroorotate + Menaquinone 8 -> Menaquinol 8 + Orotate  (cytosol)
   Genes: 1169379.3.1080_12.peg

9. Uridine Kinase (ATP:Uridine), EC 2.7.1.213, 2.7.1.48
   ATP + Uridine -> ADP + proton + UMP  (cytosol)
   Genes: WII_RS02875 or WP_001295424.1 or (WII_RS23110 or WP_000808393.1)

10. cytidine kinase (dCTP:Cytidine), EC 2.7.1.48
   Cytidine + dCTP -> CMP + dCDP + proton  (cytosol)
   Genes: WII_RS02875 or (WII_RS23110 or WP_000808393.1)

11. cytidine kinase (dUTP:Cytidine), EC 2.7.1.48
   Cytidine + dUTP -> CMP + dUDP + proton  (cytosol)
   Genes: WII_RS02875 or (WII_RS23110 or WP_000808393.1)

12. cytidine kinase (dATP:Cytidine), EC 2.7.1.48
   Cytidine + dATP -> CMP + dADP + proton  (cytosol)
   Genes: WII_RS02875 or (WP_000808393.1 or WII_RS23110)

13. cytidine kinase (dGTP:Cytidine), EC 2.7.1.48
   Cytidine + dGTP -> CMP + dGDP + proton  (cytosol)
   Genes: WII_RS02875 or (WP_000808393.1 or WII_RS23110)

14. cytidine kinase (dTTP:Cytidine), EC 2.7.1.48
   Cytidine + dTTP -> CMP + dTDP + proton  (cytosol)
   Genes: WII_RS02875 or (WP_000808393.1 or WII_RS23110)

15. uridine kinase (GTP:Uridine), EC 2.7.1.48
   GTP + Uridine -> GDP + proton + UMP  (cytosol)
   Genes: WII_RS02875 or WP_001295424.1 or (WP_000808393.1 or WII_RS23110)

16. uridine kinase (ITP:Uridine), EC 2.7.1.48
   ITP(3-) + Uridine -> proton + IDP(3-) + UMP  (cytosol)
   Genes: WII_RS02875 or WP_001295424.1 or (WII_RS23110 or WP_000808393.1)

17. uridine kinase (UTP:Uridine), EC 2.7.1.48
   Uridine + UTP -> proton + UDP + UMP  (cytosol)
   Genes: WII_RS02875 or (WII_RS23110 or WP_000808393.1)

18. uridine kinase (dCTP:Uridine), EC 2.7.1.48
   dCTP + Uridine -> dCDP + proton + UMP  (cytosol)
   Genes: WII_RS02875 or (WII_RS23110 or WP_000808393.1)

19. uridine kinase (dUTP:Uridine), EC 2.7.1.48
   dUTP + Uridine -> dUDP + proton + UMP  (cytosol)
   Genes: WII_RS02875 or (WP_000808393.1 or WII_RS23110)

20. uridine kinase (dATP:Uridine), EC 2.7.1.48
   dATP + Uridine -> dADP + proton + UMP  (cytosol)
   Genes: WII_RS02875 or (WII_RS23110 or WP_000808393.1)

21. uridine kinase (dGTP:Uridine), EC 2.7.1.48
   dGTP + Uridine -> dGDP + proton + UMP  (cytosol)
   Genes: WII_RS02875 or (WP_000808393.1 or WII_RS23110)

22. uridine kinase (dTTP:Uridine), EC 2.7.1.48
   dTTP + Uridine -> dTDP + proton + UMP  (cytosol)
   Genes: WII_RS02875 or (WP_000808393.1 or WII_RS23110)

23. yUMP synthetase, EC 4.2.1.70
   alpha-D-Ribose 5-phosphate + uracil <-> Water + Pseudouridine 5-phosphate  (cytosol)
   Genes: (WII_RS21095 and WII_RS01510) or (WII_RS08165 and (WP_000079100.1 or WII_RS23955) and WII_RS08710 and WII_RS08965 and WII_RS12600 and WII_RS02180)

Genes: 1169379.3.4756_5.peg, 1169379.3.59_4.peg, 1169379.3.60_1.peg, 1169379.3.3147_19.peg, 1169379.3.1080_12.peg, 1169379.3.1198_6.peg, 1169379.3.1415_14.peg, 1169379.3.4115_13.peg, WII_RS02875, WP_001295424.1, WII_RS23110, WP_000808393.1, WII_RS21095, WII_RS01510, WII_RS08165, WP_000079100.1, WII_RS23955, WII_RS08710, WII_RS08965, WII_RS12600, WII_RS02180